AGORA2 Escherichia coli KTE135: Pyrimidine catabolism
Organism: Escherichia coli KTE135
16 reactions and 18 genes.

reaction | equation | compartment | EC | gene rule | PMID
ATP:2-deoxy-5-hydroxymethylcytidine-5-diphosphate phosphotransferase | 2-Deoxy-5-hydroxymethylcytidine-5-diphosphate + ATP <-> 2-Deoxy-5-hydroxymethylcytidine-5-triphosphate + ADP | cytosol | - | WP_000963837.1 | -
Cytosine Deaminase | cytosine + H2O + H+ -> Ammonium + uracil | cytosol | 3.5.4.1 | A1YM_RS11280 or WP_001299008.1 | -
Pyrimidine-Nucleoside Phosphorylase (Uracil) | phosphate + Uridine <-> alpha-D-Ribose 1-phosphate + uracil | cytosol | 2.4.2.2, 2.4.2.3 | WP_000045180.1 or A1YM_RS15725 | -
dCTP aminohydrolase (dUMP-forming) | dCTP + 2 H2O -> dUMP + Ammonium + Diphosphate | cytosol | - | A1YM_RS02365 or WP_000553555.1 | -
5-Nucleotidase (dUMP) | dUMP + H2O -> Deoxyuridine + phosphate | cytosol | 3.1.3.5, 3.1.3.89 | A1YM_RS10600 or A1YM_RS21155 | -
Dihydropyrimidinase (5, 6-Dihydrouracil) | 5,6-dihydrouracil + H2O -> N-carbamoyl-beta-alaninate + H+ | cytosol | 3.5.2.2 | A1YM_RS14115 | -
Dihydropyrimidinase (Dihydrothymine) | 5,6-dihydrothymine + H2O -> 3-Ureidoisobutyrate + H+ | cytosol | 3.5.2.2 | A1YM_RS14115 | -
DUTP Diphosphatase | dUTP + H2O -> dUMP + H+ + Diphosphate | cytosol | 3.6.1.-, 3.6.1.23, 3.6.1.9 | (WP_000976070.1 or A1YM_RS16685) or (WP_001305111.1 or A1YM_RS19495 or WP_001307079.1) | -
5-Methylcytosine aminohydrolase | 5-Methylcytosine + H2O + H+ -> Ammonium + Thymine | cytosol | 3.5.4.1 | A1YM_RS11280 or WP_001299008.1 | -
Thymidine Phosphorylase | phosphate + Thymidine <-> 2-Deoxy-D-ribose 1-phosphate + Thymine | cytosol | 2.4.2.2, 2.4.2.4 | WP_000477811.1 or A1YM_RS13135 | -
5-Nucleotidase (UMP) | H2O + UMP -> phosphate + Uridine | cytosol | 3.1.3.5 | A1YM_RS10600 | -
5-Nucleotidase (dCMP) | dCMP + H2O -> Deoxycytidine + phosphate | cytosol | 3.1.3.5, 3.1.3.89 | A1YM_RS10600 | -
Deoxycytidine Deaminase | Deoxycytidine + H2O + H+ -> Deoxyuridine + Ammonium | cytosol | 3.5.4.5 | (WP_000553555.1 or A1YM_RS02365) or A1YM_RS10370 | -
5-Nucleotidase (CMP) | CMP + H2O -> Cytidine + phosphate | cytosol | 3.1.3.5, 3.1.3.91 | A1YM_RS10600 | -
Cytidine Deaminase | Cytidine + H2O + H+ -> Ammonium + Uridine | cytosol | 3.5.4.5 | (A1YM_RS02365 or WP_000553555.1) or A1YM_RS10370 | -
5-Nucleotidase (dTMP) | dTMP + H2O -> phosphate + Thymidine | cytosol | 3.1.3.35, 3.1.3.5, 3.1.3.89 | A1YM_RS10600 | -